Phosphonate and phosphinate metabolism in an organism or community that the file does not name
Subsystem of SRR9220536.asm1 (Gibbons-Lab/2021_microbiome_course_data), a genome-scale metabolic model of an organism or community that the file does not name. It holds 3 reactions and 1 gene.
The model file names no subsystems; reactions are grouped by the subsystem or pathway that their identifiers have in BiGG, VMH, KEGG or MetaCyc, so a group may be only a fragment of its pathway.

- 2-Aminoethylphosphonate + Pyruvate <-> L-Alanine + Phosphonoacetaldehyde + H+ in the cytosol. 2 aminoethylphosphonate pyruvate transaminase, no gene assigned.
- NADH + O2 + Phosphonoacetaldehyde <-> H2O + NAD+ + Phosphonoacetate in the cytosol. Phosphonoaldehyde dehydrogenase   NADH, no gene assigned.
- H2O + Phosphonoacetate -> Acetate + Phosphate in the cytosol. Phosphonoacetate hydrolase, encoded by k141_115_98.